793 (emmaatlls/git_repository_emma): Amino acids and related molecules
Organism: an organism or community that the file does not name
6 reactions and 2 genes.
The model file names no subsystems; reactions are grouped by the subsystem or pathway that their identifiers have in BiGG, VMH, KEGG or MetaCyc, so a group may be only a fragment of its pathway.

- L-Glutamate + 3-(Imidazol-4-yl)-2-oxopropyl phosphate ⇌ 2-Oxoglutarate + L-Histidinol phosphate in the cytosol. Histidinol phosphate transaminase (EC 2.6.1.9), encoded by COIDJP_00577.
- L Methionine S oxide + Reduced thioredoxin → H2O + L-Methionine + Oxidized thioredoxin in the cytosol. L methionine S oxide reductase  trdrd (EC 1.8.4.13, 1.8.4.14), no gene assigned.
- Hydrogen peroxide + L-Methionine → H2O + L methionine R oxide in the cytosol. L methionine R oxide  H2O2, encoded by COIDJP_04380.
- L methionine R oxide + Reduced thioredoxin → H2O + L-Methionine + Oxidized thioredoxin in the cytosol. L methionine R oxide reductase  trdrd, encoded by COIDJP_04380.
- Carbamoyl phosphate + L Ornithine ⇌ L-Citrulline + H+ + Phosphate in the cytosol. Ornithine carbamoyltransferase (EC 2.1.3.3), no gene assigned.
- L-Cysteate + H+ → CO2 + Taurine in the cytosol. Sulfinoalanine decarboxylase (EC 4.1.1.15, 4.1.1.29), no gene assigned.